One subsystem of AGORA2 Escherichia coli MS 124 1, a genome-scale metabolic model of Escherichia coli MS 124 1, version 2.01: 85 reactions and 69 genes.

1. 2,3-Cyclic UMP 3-nucleotidohydrolase, EC 3.1.4.16
   2,3-cyclic UMP(1-) + Water => 3-UMP(2-) + proton  (cytosol)
   Genes: HMPREF9347_RS20095

2. 2,3-Cyclic CMP 3-nucleotidohydrolase, EC 3.1.4.16
   2,3-Cyclic CMP + Water => 3-cmp + proton  (cytosol)
   Genes: HMPREF9347_RS20095

3. 2,3-Cyclic AMP 3-nucleotidohydrolase, EC 3.1.4.16
   2,3-Cyclic AMP + Water => 3-AMP(2-) + proton  (cytosol)
   Genes: HMPREF9347_RS20095

4. 2,3-Cyclic GMP 3-nucleotidohydrolase, EC 3.1.4.16
   2,3-Cyclic GMP + Water => 3-GMP + proton  (cytosol)
   Genes: HMPREF9347_RS20095

5. Adenylate Kinase, EC 2.7.4.3
   AMP + ATP <=> 2 ADP  (cytosol)
   Genes: 679205.4.184_17.peg

6. adenylate kinase (Inorganic triphosphate), EC 2.7.4.3
   AMP + triphosphate(5-) <=> ADP + Diphosphate  (cytosol)
   Genes: WP_001220233.1 or HMPREF9347_RS24420

7. Adentylate Kinase (GTP), EC 2.7.4.10, 2.7.4.4
   AMP + GTP <=> ADP + GDP  (cytosol)
   Genes: 679205.4.184_17.peg

8. Adenylate Cyclase, EC 4.6.1.1
   ATP => 3,5-cyclic AMP(1-) + Diphosphate  (cytosol)
   Genes: (WP_000281680.1 or HMPREF9347_RS15535 or HMPREF9347_RS23230) or (HMPREF9347_RS23230 or WP_000281680.1 or HMPREF9347_RS15535)

9. 3, 5-Cyclic-Nucleotide Phosphodiesterase, EC 3.1.4.17, 3.1.4.53
   3,5-cyclic AMP(1-) + Water => AMP + proton  (cytosol)
   Genes: HMPREF9347_RS23135

10. ADPribose Diphosphatase, EC 3.6.1.13
   ADPribose + Water => AMP + 2 proton + alpha-D-Ribose 5-phosphate  (cytosol)
   Genes: HMPREF9347_RS23145

11. AMP nucleosidase, EC 3.2.2.4
   AMP + Water => Adenine + alpha-D-Ribose 5-phosphate  (cytosol)
   Genes: HMPREF9347_RS13360 or WP_001060244.1

12. adenine deaminase, EC 3.5.4.2
   Adenine + Water + proton => Hypoxanthine + Ammonium  (cytosol)
   Genes: HMPREF9347_RS01065 or WP_001065695.1

13. hypoxanthine dehydrogenase, EC 1.17.1.4
   Water + Hypoxanthine + Nicotinamide adenine dinucleotide => proton + Nicotinamide adenine dinucleotide - reduced + Xanthine  (cytosol)
   Genes: HMPREF9347_RS07990 or HMPREF9347_RS18465 or HMPREF9347_RS18460 or HMPREF9347_RS18455

14. Purine-Nucleoside Phosphorylase (Xanthosine), EC 2.4.2.-, 2.4.2.1
   hydrogenphosphate + xanthosine <=> alpha-D-Ribose 1-phosphate + Xanthine  (cytosol)
   Genes: HMPREF9347_RS16440 or HMPREF9347_RS04775 or (WP_000224877.1 or WP_000084573.1)

15. Purine-Nucleoside Phosphorylase (Adenosine), EC 2.4.2.1
   Adenosine + hydrogenphosphate <=> Adenine + alpha-D-Ribose 1-phosphate  (cytosol)
   Genes: HMPREF9347_RS16440 or HMPREF9347_RS04775 or (WP_000084573.1 or WP_000224877.1)

16. Ap4A hydrolase, EC 3.6.1.41
   P(1),P(4)-bis(5-adenosyl) tetraphosphate(4-) + Water => 2 ADP + 2 proton  (cytosol)
   Genes: HMPREF9347_RS09745

17. 3, 5-Bisphosphate Nucleotidase, EC 3.1.3.7, 3.1.3.97
   Water + adenosine 3,5-bismonophosphate(4-) => AMP + hydrogenphosphate  (cytosol)
   Genes: HMPREF9347_RS20090

18. 3,5-Cyclic-nucleotide 5-nucleotidohydrolase
   3,5-Cyclic nucleotide + Water <=> Nucleoside 5-phosphate  (cytosol)
   Genes: HMPREF9347_RS23135

19. ATPcytidine 5-Phosphotransferase, EC 2.7.1.213, 2.7.1.48
   ATP + Cytidine => ADP + CMP + proton  (cytosol)
   Genes: HMPREF9347_RS12135 or WP_001295424.1 or (HMPREF9347_RS11845 or WP_000808376.1)

20. cytidine kinase (GTP), EC 2.7.1.213, 2.7.1.48
   Cytidine + GTP => CMP + GDP + proton  (cytosol)
   Genes: HMPREF9347_RS12135 or WP_001295424.1 or (HMPREF9347_RS11845 or WP_000808376.1)

21. Cytidylate Kinase (CMP), EC 2.7.4.14, 2.7.4.25
   ATP + CMP <=> ADP + CDP  (cytosol)
   Genes: HMPREF9347_RS20775 or WP_000125016.1

22. adenylate kinase (CTP)
   AMP + CTP <=> ADP + CDP  (cytosol)
   Genes: 679205.4.184_17.peg

23. Nucleoside-Diphosphate Kinase (ATP:CDP), EC 2.7.4.6
   ATP + CDP <=> ADP + CTP  (cytosol)
   Genes: HMPREF9347_RS19090 or WP_000963837.1

24. dCTP deaminase, EC 3.5.4.13
   CTP + Water + proton => Ammonium + UTP  (cytosol)
   Genes: HMPREF9347_RS12130

25. CTP Synthase (NH3), EC 6.3.4.2
   ATP + Ammonium + UTP => ADP + CTP + 2 proton + hydrogenphosphate  (cytosol)
   Genes: HMPREF9347_RS11955 or (HMPREF9347_RS23830 or WP_000207683.1)

26. ribonucleoside-triphosphate reductase (CTP), EC 1.17.4.2
   CTP + Reduced thioredoxin => dCTP + Water + Oxidized thioredoxin  (cytosol)
   Genes: HMPREF9347_RS11260

27. adenylate kinase (dCTP)
   AMP + dCTP <=> ADP + dCDP  (cytosol)
   Genes: 679205.4.184_17.peg

28. Cytidylate Kinase (dCMP), EC 2.7.4.13, 2.7.4.14, 2.7.4.25
   ATP + dCMP <=> ADP + dCDP  (cytosol)
   Genes: HMPREF9347_RS20775 or WP_000125016.1

29. Nucleoside-Diphosphate Kinase (ATP:dCDP), EC 2.7.4.6
   ATP + dCDP <=> ADP + dCTP  (cytosol)
   Genes: HMPREF9347_RS19090 or WP_000963837.1

30. dCTP deaminase, EC 3.5.4.13
   dCTP + Water + proton => dUTP + Ammonium  (cytosol)
   Genes: HMPREF9347_RS12130

31. adenylate kinase (dUTP)
   AMP + dUTP <=> ADP + dUDP  (cytosol)
   Genes: 679205.4.184_17.peg

32. Nucleoside-Diphosphate Kinase (ATP:dUDP), EC 2.7.4.6
   ATP + dUDP <=> ADP + dUTP  (cytosol)
   Genes: HMPREF9347_RS19090 or WP_000963837.1

33. ATP:dUMP Phosphotransferase, EC 3.2.1.18
   ATP + dUMP <=> ADP + dUDP  (cytosol)
   Genes: HMPREF9347_RS14720 or WP_001295237.1 or HMPREF9347_RS19470

34. UTPcytidine 5-phosphotransferase, EC 2.7.1.48
   Cytidine + UTP => CMP + proton + UDP  (cytosol)
   Genes: HMPREF9347_RS12135 or WP_001295424.1 or (HMPREF9347_RS11845 or WP_000808376.1)

35. Nucleoside-Diphosphate Kinase (ATP:UDP), EC 2.7.4.6
   ATP + UDP <=> ADP + UTP  (cytosol)
   Genes: 679205.4.1397_16.peg

36. ribonucleoside-triphosphate reductase (UTP), EC 1.17.4.2
   Reduced thioredoxin + UTP => dUTP + Water + Oxidized thioredoxin  (cytosol)
   Genes: HMPREF9347_RS11260

37. Uridine triphosphate:AMP phosphotransferase, EC 2.7.4.10
   AMP + UTP <=> ADP + UDP  (cytosol)
   Genes: 679205.4.184_17.peg

38. Ribonucleoside-Diphosphate Reductase (CDP), EC 1.17.4.1
   CDP + Reduced thioredoxin => dCDP + Water + Oxidized thioredoxin  (cytosol)
   Genes: HMPREF9347_RS17200 or (HMPREF9347_RS05725 and HMPREF9347_RS05735 and HMPREF9347_RS05730) or HMPREF9347_RS17195

39. Deoxyguanylate Kinase (dGMP:ATP), EC 2.7.4.12, 2.7.4.13, 2.7.4.8
   ATP + dGMP <=> ADP + dGDP  (cytosol)
   Genes: (HMPREF9347_RS14720 or HMPREF9347_RS19470 or WP_001295237.1) or (HMPREF9347_RS14720 or WP_001295237.1 or HMPREF9347_RS19470)

40. adenylate kinase (dGTP)
   AMP + dGTP <=> ADP + dGDP  (cytosol)
   Genes: 679205.4.184_17.peg

41. Nucleoside-Diphosphate Kinase (ATP:dGDP), EC 2.7.4.6
   ATP + dGDP <=> ADP + dGTP  (cytosol)
   Genes: HMPREF9347_RS19090 or WP_000963837.1

42. Deoxyuridine Kinase (ATP:Deoxyuridine), EC 2.7.1.145, 2.7.1.21
   ATP + Deoxyuridine => ADP + dUMP + proton  (cytosol)
   Genes: (HMPREF9347_RS10840 or WP_000068067.1) or WP_001173673.1

43. Thymidylate Synthase, EC 2.1.1.45
   dUMP + 5,10-Methylenetetrahydrofolate => 7,8-Dihydrofolate + dTMP  (cytosol)
   Genes: 679205.4.1484_20.peg

44. DTMP Kinase, EC 2.7.4.12, 2.7.4.13, 2.7.4.9
   ATP + dTMP => ADP + dTDP  (cytosol)

45. adenylate kinase (dTTP)
   AMP + dTTP <=> ADP + dTDP  (cytosol)
   Genes: 679205.4.184_17.peg

46. Nucleoside-Diphosphate Kinase (ATP:dTDP), EC 2.7.4.6
   ATP + dTDP <=> ADP + dTTP  (cytosol)
   Genes: HMPREF9347_RS19090 or WP_000963837.1

47. Deoxyuridine Phosphorylase, EC 2.4.2.1, 2.4.2.2, 2.4.2.3, 2.4.2.4
   Deoxyuridine + hydrogenphosphate <=> 2-Deoxy-D-ribose 1-phosphate + uracil  (cytosol)
   Genes: HMPREF9347_RS16440 or (WP_000084573.1 or WP_000224877.1)

48. guanosine-5-triphosphate,3-diphosphate diphosphatase, EC 3.6.1.40
   Guanosine 3-diphosphate 5-triphosphate + Water => proton + hydrogenphosphate + Guanosine 3,5-bis(diphosphate)  (cytosol)
   Genes: HMPREF9347_RS15675 or WP_001384924.1

49. guanosine-3,5-bis(diphosphate) 3-diphosphatase, EC 3.1.7.2
   Water + Guanosine 3,5-bis(diphosphate) => GDP + Diphosphate  (cytosol)
   Genes: HMPREF9347_RS14710 or HMPREF9347_RS11935

50. Inosine hydrolase, EC 3.2.2.8
   Water + Inosine => Hypoxanthine + D-ribose  (cytosol)
   Genes: HMPREF9347_RS16220 or HMPREF9347_RS00715

51. Nucleoside-Diphosphate Kinase (ATP:GDP), EC 2.7.4.6
   ATP + GDP <=> ADP + GTP  (cytosol)
   Genes: HMPREF9347_RS19090 or WP_000963837.1

52. Nucleoside-Diphosphate Kinase (ATP:DIDP), EC 2.7.4.6
   ATP + dIDP <=> ADP + dITP(4-)  (cytosol)
   Genes: WP_000963837.1

53. ATP:nucleoside-phosphate phosphotransferase
   ATP + Nucleoside phosphate <=> ADP + Nucleoside diphosphate  (cytosol)
   Genes: HMPREF9347_RS14720 or HMPREF9347_RS19470 or WP_001295237.1

54. 5-Nucleotidase (dAMP), EC 3.1.3.5, 3.1.3.89
   dAMP(2-) + Water => 2-deoxyadenosine + hydrogenphosphate  (cytosol)
   Genes: HMPREF9347_RS24390

55. Deoxyadenosine Deaminase, EC 3.5.4.4
   2-deoxyadenosine + Water + proton => Deoxyinosine + Ammonium  (cytosol)
   Genes: WP_000567478.1 or HMPREF9347_RS0125820

56. 5-Nucleotidase (AMP), EC 3.1.3.5
   AMP + Water => Adenosine + hydrogenphosphate  (cytosol)
   Genes: HMPREF9347_RS24390

57. Adenosine Kinase, EC 2.7.1.20, 2.7.1.74
   Adenosine + ATP => ADP + AMP + proton  (cytosol)
   Genes: HMPREF9347_RS15100 or WP_001269520.1

58. 5-Nucleotidase (dGMP), EC 3.1.3.5, 3.1.3.89
   dGMP + Water => Deoxyguanosine + hydrogenphosphate  (cytosol)
   Genes: HMPREF9347_RS24390

59. 3, 5-Cyclic-Nucleotide Phosphodiesterase, EC 3.1.4.17, 3.1.4.35
   3,5-cyclic GMP(1-) + Water => GMP + proton  (cytosol)
   Genes: HMPREF9347_RS23135

60. Guanylate Kinase (GMP:ATP), EC 2.7.4.8
   ATP + GMP <=> ADP + GDP  (cytosol)
   Genes: (WP_001295237.1 or HMPREF9347_RS19470 or HMPREF9347_RS14720) or (HMPREF9347_RS19470 or WP_001295237.1 or HMPREF9347_RS14720)

61. guanylate kinase (GMPdATP), EC 2.7.4.8
   dATP + GMP <=> dADP + GDP  (cytosol)
   Genes: HMPREF9347_RS14720 or HMPREF9347_RS19470 or WP_001295237.1

62. adenylate kinase (dATP)
   AMP + dATP <=> ADP + dADP  (cytosol)
   Genes: 679205.4.184_17.peg

63. Nucleoside-Diphosphate Kinase (ATP:dADP), EC 2.7.4.6
   ATP + dADP <=> ADP + dATP  (cytosol)
   Genes: HMPREF9347_RS19090 or WP_000963837.1

64. ATP:AMP Phosphotransferase Ec:2.7.4.11
   ATP + dAMP(2-) <=> ADP + dADP  (cytosol)
   Genes: HMPREF9347_RS24420 or WP_001220233.1

65. GMP Reductase, EC 1.7.1.7
   GMP + 2 proton + Nicotinamide adenine dinucleotide phosphate - reduced => IMP + Nicotinamide adenine dinucleotide phosphate + Ammonium  (cytosol)
   Genes: 679205.4.2306.peg

66. Adenylosuccinate Synthase, EC 6.3.4.4
   L-aspartate + GTP + IMP => N6-(1,2-Dicarboxyethyl)-AMP + GDP + 2 proton + hydrogenphosphate  (cytosol)
   Genes: 679205.4.1113.peg

67. IMP Dehydrogenase, EC 1.1.1.205
   Water + IMP + Nicotinamide adenine dinucleotide => proton + Nicotinamide adenine dinucleotide - reduced + Xanthosine 5-phosphate  (cytosol)
   Genes: 679205.4.1385_19.peg

68. GMP Synthase, EC 6.3.5.2
   ATP + L-glutamine + Water + Xanthosine 5-phosphate => AMP + L-glutamate + GMP + 2 proton + Diphosphate  (cytosol)
   Genes: 679205.4.1386_17.peg

69. 5-Nucleotidase (GMP), EC 3.1.3.5
   GMP + Water => Guanosine + hydrogenphosphate  (cytosol)
   Genes: HMPREF9347_RS24390

70. Guanosine ribohydrolase, EC 3.2.2.1
   Guanosine + Water => Guanine + D-ribose  (cytosol)
   Genes: HMPREF9347_RS16220 or HMPREF9347_RS00715

71. guanosine kinase, EC 2.7.1.73
   ATP + Guanosine => ADP + GMP + proton  (cytosol)
   Genes: HMPREF9347_RS24405

72. Guanosine Aminohydrolase, EC 3.5.4.15
   Guanosine + Water + proton <=> Ammonium + xanthosine  (cytosol)
   Genes: HMPREF9347_RS03750

73. Xanthosine hydrolase, EC 3.2.2.8
   Water + xanthosine => D-ribose + Xanthine  (cytosol)
   Genes: HMPREF9347_RS16220 or HMPREF9347_RS00715

74. 5-Nucleotidase (XMP), EC 3.1.3.5
   Water + Xanthosine 5-phosphate => hydrogenphosphate + xanthosine  (cytosol)
   Genes: HMPREF9347_RS24390

75. Ribonucleoside-Diphosphate Reductase (ADP), EC 1.17.4.1
   ADP + Reduced thioredoxin => dADP + Water + Oxidized thioredoxin  (cytosol)
   Genes: HMPREF9347_RS17200 or (HMPREF9347_RS05735 and HMPREF9347_RS05725 and HMPREF9347_RS05730) or HMPREF9347_RS17195

76. Ribonucleoside-Diphosphate Reductase (GDP), EC 1.17.4.1
   GDP + Reduced thioredoxin => dGDP + Water + Oxidized thioredoxin  (cytosol)
   Genes: HMPREF9347_RS17200 or (HMPREF9347_RS05735 and HMPREF9347_RS05725 and HMPREF9347_RS05730) or HMPREF9347_RS17195

77. Ribonucleoside-Diphosphate Reductase (UDP), EC 1.17.4.1
   Reduced thioredoxin + UDP => dUDP + Water + Oxidized thioredoxin  (cytosol)
   Genes: HMPREF9347_RS17200 or (HMPREF9347_RS05730 and HMPREF9347_RS05725 and HMPREF9347_RS05735) or HMPREF9347_RS17195

78. ribonucleoside-triphosphate reductase (ATP), EC 1.17.4.2
   ATP + Reduced thioredoxin => dATP + Water + Oxidized thioredoxin  (cytosol)
   Genes: HMPREF9347_RS11260

79. ribonucleoside-triphosphate reductase (GTP), EC 1.17.4.2
   GTP + Reduced thioredoxin => dGTP + Water + Oxidized thioredoxin  (cytosol)
   Genes: HMPREF9347_RS11260

80. Sulfate Adenylyltransferase, EC 2.7.7.4
   ATP + proton + sulfate => 5-adenylyl sulfate(2-) + Diphosphate  (cytosol)
   Genes: 679205.4.4614_9.peg or 679205.4.4615_10.peg

81. Adenylyl-Sulfate Kinase, EC 2.7.1.25
   5-adenylyl sulfate(2-) + ATP => ADP + proton + Phosphoadenosine phosphosulfate  (cytosol)
   Genes: 679205.4.4613.peg

82. Thymidine Kinase (ATP:Thymidine), EC 2.7.1.145, 2.7.1.21
   ATP + Thymidine => ADP + dTMP + proton  (cytosol)
   Genes: (HMPREF9347_RS10840 or WP_000068067.1) or WP_001173673.1

83. UMP Kinase, EC 2.7.4.14, 2.7.4.22, 2.7.4.4
   ATP + UMP <=> ADP + UDP  (cytosol)
   Genes: (HMPREF9347_RS24420 or WP_001220233.1) or (WP_001295237.1 or HMPREF9347_RS19470 or HMPREF9347_RS14720)

84. ITPcytidine 5-phosphotransferase, EC 2.7.4.14
   Cytidine + ITP(3-) => CMP + proton + IDP(3-)  (cytosol)
   Genes: (WP_000125016.1 or HMPREF9347_RS20775) or (WP_000808376.1 or HMPREF9347_RS11845)

85. Nucleoside-Diphosphate Kinase (ATP:IDP), EC 2.7.4.6
   ATP + IDP(3-) <=> ADP + ITP(3-)  (cytosol)
   Genes: HMPREF9347_RS19090 or WP_000963837.1

Genes: HMPREF9347_RS20095, HMPREF9347_RS01065, WP_001065695.1, 679205.4.184_17.peg, WP_001220233.1, HMPREF9347_RS24420, WP_000281680.1, HMPREF9347_RS15535, HMPREF9347_RS23230, HMPREF9347_RS15100, WP_001269520.1, HMPREF9347_RS23145, 679205.4.4613.peg, 679205.4.1113.peg, HMPREF9347_RS13360, WP_001060244.1, HMPREF9347_RS09745, HMPREF9347_RS20090, HMPREF9347_RS23135, HMPREF9347_RS11955, HMPREF9347_RS23830, WP_000207683.1, HMPREF9347_RS12135, WP_001295424.1, HMPREF9347_RS11845, WP_000808376.1, WP_000125016.1, HMPREF9347_RS20775, WP_000567478.1, HMPREF9347_RS0125820, HMPREF9347_RS12130, HMPREF9347_RS14720, HMPREF9347_RS19470, WP_001295237.1, HMPREF9347_RS10840, WP_000068067.1, WP_001173673.1, HMPREF9347_RS16440, WP_000084573.1, WP_000224877.1, 679205.4.2306.peg, 679205.4.1386_17.peg, HMPREF9347_RS16220, HMPREF9347_RS00715, HMPREF9347_RS24405, HMPREF9347_RS15675, WP_001384924.1, HMPREF9347_RS07990, HMPREF9347_RS18465, HMPREF9347_RS18460, HMPREF9347_RS18455, 679205.4.1385_19.peg, HMPREF9347_RS19090, WP_000963837.1, 679205.4.1397_16.peg, HMPREF9347_RS24390, HMPREF9347_RS14710, HMPREF9347_RS11935, HMPREF9347_RS04775, HMPREF9347_RS17200, HMPREF9347_RS05735, HMPREF9347_RS05725, HMPREF9347_RS05730, HMPREF9347_RS17195, HMPREF9347_RS11260, 679205.4.4614_9.peg, 679205.4.4615_10.peg, 679205.4.1484_20.peg, HMPREF9347_RS03750

Subsystem: Nucleotide interconversion